# Cardiolipin Biosynthesis CL(16:0/22:5(4Z,7Z,10Z,13Z,16Z)/20:4(5Z,8Z,11Z,14Z)/22:6(4Z,7Z,10Z,13Z,16Z,19Z)) (SMP0638799)

Organism: Rattus norvegicus
Category: Metabolite Pathway / Metabolic

## Summary
Cardiolipin (CL) is an important component of the inner mitochondrial membrane where it constitutes about 20% of the total lipid composition. It is essential for the optimal function of numerous enzymes that are involved in mitochondrial energy metabolism (Wikipedia). Cardiolipin biosynthesis occurs mainly in the mitochondria, but there also exists an alternative synthesis route for CDP-diacylglycerol that takes place in the endoplasmic reticulum. This second route may supplement this pathway. All membrane-localized enzymes are coloured dark green in the image. First, dihydroxyacetone phosphate (or glycerone phosphate) from glycolysis is used by the cytosolic enzyme glycerol-3-phosphate dehydrogenase [NAD(+)] to synthesize sn-glycerol 3-phosphate. Second, the mitochondrial outer membrane enzyme glycerol-3-phosphate acyltransferase esterifies an acyl-group to the sn-1 position of sn-glycerol 3-phosphate to form 1-acyl-sn-glycerol 3-phosphate (lysophosphatidic acid or LPA). Third, the enzyme 1-acyl-sn-glycerol-3-phosphate acyltransferase converts LPA into phosphatidic acid (PA or 1,2-diacyl-sn-glycerol 3-phosphate) by esterifying an acyl-group to the sn-2 position of the glycerol backbone. PA is then transferred to the inner mitochondrial membrane to continue cardiolipin synthesis. Fourth, magnesium-dependent phosphatidate cytidylyltransferase catalyzes the conversion of PA into CDP-diacylglycerol. Fifth, CDP-diacylglycerol--glycerol-3-phosphate 3-phosphatidyltransferase synthesizes phosphatidylglycerophosphate (PGP). Sixth, phosphatidylglycerophosphatase and protein-tyrosine phosphatase dephosphorylates PGP to form phosphatidylglycerol (PG). Last, cardiolipin synthase catalyzes the synthesis of cardiolipin by transferring a phosphatidyl group from a second CDP-diacylglycerol to PG. It requires a divalent metal cation cofactor.

## References
PMID 15057822, PMID 22673903, PMID 15489334, PMID 15632090